Cyanoamino acid metabolism in an organism or community that the file does not name
Subsystem of Automatically generated from KEGG database (eljungqvist/eciGEL), a genome-scale metabolic model of an organism or community that the file does not name. It holds 8 reactions and 1 gene.

1. beta-D-glucoside glucohydrolase (R10039), EC 3.2.1.21
   H2O + Lotaustralin → beta-D-Glucose + (2R)-2-Hydroxy-2-methylbutanenitrile  (cytosol)
   Genes: IB49_08540
   Note: Included by getKEGGModelForOrganism (using HMMs)

2. beta-D-glucoside glucohydrolase (reversible) (R10035_REV), EC 3.2.1.21
   beta-D-Glucose + (S)-4-Hydroxymandelonitrile → H2O + Dhurrin  (cytosol)
   Genes: IB49_08540
   Note: Included by getKEGGModelForOrganism (using HMMs)

3. beta-D-glucoside glucohydrolase (R10035), EC 3.2.1.21
   H2O + Dhurrin → beta-D-Glucose + (S)-4-Hydroxymandelonitrile  (cytosol)
   Genes: IB49_08540
   Note: Included by getKEGGModelForOrganism (using HMMs)

4. beta-D-glucoside glucohydrolase (R10040), EC 3.2.1.21
   H2O + Linamarin → beta-D-Glucose + Acetone cyanohydrin  (cytosol)
   Genes: IB49_08540
   Note: Included by getKEGGModelForOrganism (using HMMs)

5. (R)-Prunasin beta-D-glucohydrolase (R02558), EC 3.2.1.21, 3.2.1.118
   H2O + Prunasin → D-Glucose + Mandelonitrile  (cytosol)
   Genes: IB49_08540
   Note: Included by getKEGGModelForOrganism (using HMMs)

6. (R)-Prunasin beta-D-glucohydrolase (reversible) (R02558_REV), EC 3.2.1.21, 3.2.1.118
   D-Glucose + Mandelonitrile → H2O + Prunasin  (cytosol)
   Genes: IB49_08540
   Note: Included by getKEGGModelForOrganism (using HMMs)

7. amygdalin beta-glucosidase (R02985), EC 3.2.1.21, 3.2.1.117
   D-Glucose + Prunasin → H2O + Amygdalin  (cytosol)
   Genes: IB49_08540
   Note: Included by getKEGGModelForOrganism (using HMMs)

8. amygdalin beta-glucosidase (reversible) (R02985_REV), EC 3.2.1.21, 3.2.1.117
   H2O + Amygdalin → D-Glucose + Prunasin  (cytosol)
   Genes: IB49_08540
   Note: Included by getKEGGModelForOrganism (using HMMs)